Citric Acid Cycle in an organism or community that the file does not name
Subsystem of 459 (emmaatlls/git_repository_emma), a genome-scale metabolic model of an organism or community that the file does not name. It holds 14 reactions and 16 genes.
The model file names no subsystems; reactions are grouped by the subsystem or pathway that their identifiers have in BiGG, VMH, KEGG or MetaCyc, so a group may be only a fragment of its pathway.

- Coenzyme A + S Succinyldihydrolipoamide → Dihydrolipoamide + Succinyl-CoA in the cytosol. Oxoglutarate dehydrogenase (dihydrolipoamide S-succinyltransferase) (EC 2.3.1.61), encoded by FOINLA_02329.
- ATP + Coenzyme A + Succinate ⇌ ADP + Phosphate + Succinyl-CoA in the cytosol. Succinyl-CoA synthetase (ADP-forming) (EC 6.2.1.5), encoded by FOINLA_02331 or (FOINLA_02331 and FOINLA_02332).
- Flavin adenine dinucleotide reduced + Fumarate → Flavin adenine dinucleotide oxidized + Succinate in the cytosol. FRD (EC 1.3.5.1), encoded by FOINLA_06601.
- 2-Demethylmenaquinol 8 + Fumarate → 2-Demethylmenaquinone 8 + Succinate in the cytosol. Fumarate reductase (EC 1.3.99.1), no gene assigned.
- Fumarate + H2O ⇌ L-Malate in the cytosol. Fumarase (EC 4.2.1.2), encoded by FOINLA_04579.
- L-Malate + Nicotinamide adenine dinucleotide ⇌ H+ + Nicotinamide adenine dinucleotide - reduced + Oxaloacetate in the cytosol. Malate dehydrogenase (EC 1.1.1.299, 1.1.1.37), encoded by FOINLA_01074 or FOINLA_02333.
- Acetyl-CoA + H2O + Oxaloacetate → Citrate + Coenzyme A + H+ in the cytosol. Citrate synthase (EC 2.3.3.1, 2.3.3.16, 2.3.3.3), encoded by FOINLA_00142 or FOINLA_00143 or FOINLA_04212.
- Citrate ⇌ Isocitrate in the cytosol. Aconitate hydratase (EC 4.2.1.3), encoded by FOINLA_02446.
- Cis-Aconitate + H2O ⇌ Isocitrate in the cytosol. Aconitase (half-reaction B, Isocitrate hydro-lyase) (EC 4.2.1.3), encoded by FOINLA_02446.
- Isocitrate + Nicotinamide adenine dinucleotide phosphate ⇌ 2-Oxoglutarate + CO2 + Nicotinamide adenine dinucleotide phosphate - reduced in the cytosol. Isocitrate dehydrogenase (NADP) (EC 1.1.1.42), encoded by FOINLA_04507.
- 2-Oxoglutarate + Coenzyme A + Nicotinamide adenine dinucleotide → CO2 + Nicotinamide adenine dinucleotide - reduced + Succinyl-CoA in the cytosol. 2-Oxogluterate dehydrogenase (EC 1.2.1.52, 1.2.4.2, 1.8.1.4, 2.3.1.61), encoded by (FOINLA_02329 and FOINLA_02330) or (FOINLA_02329 and FOINLA_06450) or (FOINLA_02329 and FOINLA_02330 and FOINLA_06450).
- Citrate ⇌ Cis-Aconitate + H2O in the cytosol. Aconitase (half-reaction A, Citrate hydro-lyase) (EC 4.2.1.3), encoded by FOINLA_02446.
- Citrate → Acetate + Oxaloacetate in the cytosol. Citrate lyase (EC 4.1.3.6), encoded by FOINLA_02393 or FOINLA_05647.
- Flavin adenine dinucleotide reduced + Fumarate → Flavin adenine dinucleotide oxidized + Succinate in the cytosol. Succinate dehydrogenase (EC 1.3.5.1), encoded by FOINLA_06601.